A KEGG organism pathway
Organism: Singulisphaera acidiphila (Prokaryotes > Bacteria > Planctomycetota > Singulisphaera)
Projected from a reference pathway through KEGG orthologs, so not all of it need apply to this organism.

[Reactions]
Nitrite => Ammonia. Ammonia + 2 H2O + 6 Oxidized ferredoxin <=> Nitrite + 6 Reduced ferredoxin + 6 H+ (R00790, EC 1.7.7.1). Catalysed by ferredoxin-nitrite reductase: Sinac_5751.

Name of this pathway: Nitrogen cycle - Singulisphaera acidiphila
KEGG pathway saci01310
Class: Pathway map
